# Biosynthesis of amino acids - Bombus pyrosoma
KEGG pathway bpyo01230
Organism: Bombus pyrosoma (Eukaryotes > Animals > Insects > Hymenoptera)
The steps and any description are KEGG's general ones. This genome's genes are matched to them by orthology.
Class: Pathway map

## Glycolysis, core module involving three-carbon compounds (module M00002, complete in this genome)
(1) Glycerone phosphate <=> D-Glyceraldehyde 3-phosphate. D-Glyceraldehyde 3-phosphate <=> Glycerone phosphate (R01015, EC 5.3.1.1). Catalysed by triosephosphate isomerase (TIM): Tpi (122573498).
(2) D-Glyceraldehyde 3-phosphate <=> 3-Phospho-D-glyceroyl phosphate. D-Glyceraldehyde 3-phosphate + Orthophosphate + NAD+ <=> 3-Phospho-D-glyceroyl phosphate + NADH + H+ (R01061, EC 1.2.1.12). Catalysed by glyceraldehyde 3-phosphate dehydrogenase (phosphorylating): 122572041, 122572042.
(3) 3-Phospho-D-glyceroyl phosphate <=> 3-Phospho-D-glycerate. ATP + 3-Phospho-D-glycerate <=> ADP + 3-Phospho-D-glyceroyl phosphate (R01512, EC 2.7.2.3). Catalysed by phosphoglycerate kinase: Pgk (122573385).
(4) 3-Phospho-D-glycerate <=> 2-Phospho-D-glycerate. 2-Phospho-D-glycerate <=> 3-Phospho-D-glycerate (R01518, EC 5.4.2.11). Catalysed by 2,3-bisphosphoglycerate-dependent phosphoglycerate mutase: Pglym78 (122576099).
(5) 2-Phospho-D-glycerate <=> Phosphoenolpyruvate. 2-Phospho-D-glycerate <=> Phosphoenolpyruvate + H2O (R00658, EC 4.2.1.11). Catalysed by enolase 1/2/3: 122569349, Eno (122574165).
(6) Phosphoenolpyruvate => Pyruvate. ATP + Pyruvate <=> ADP + Phosphoenolpyruvate (R00200, EC 2.7.1.40). Catalysed by pyruvate kinase: 122566739, 122566741.

## Pentose phosphate pathway, non-oxidative phase, fructose-6P => ribose-5P (module M00007, complete in this genome)
(1) D-Fructose 6-phosphate + D-Glyceraldehyde 3-phosphate <=> D-Erythrose 4-phosphate + D-Xylulose 5-phosphate (R01067, EC 2.2.1.1). Catalysed by transketolase: 122576914.
(2) D-Erythrose 4-phosphate + D-Fructose 6-phosphate <=> Sedoheptulose 7-phosphate + D-Glyceraldehyde 3-phosphate. Sedoheptulose 7-phosphate + D-Glyceraldehyde 3-phosphate <=> D-Erythrose 4-phosphate + D-Fructose 6-phosphate (R08575, EC 2.2.1.2). Catalysed by transaldolase: Taldo (122568645).
(3) Sedoheptulose 7-phosphate + D-Glyceraldehyde 3-phosphate <=> D-Ribose 5-phosphate + D-Xylulose 5-phosphate (R01641, EC 2.2.1.1). Catalysed by transketolase: 122576914.
(4) D-Xylulose 5-phosphate <=> D-Ribulose 5-phosphate. D-Ribulose 5-phosphate <=> D-Xylulose 5-phosphate (R01529, EC 5.1.3.1). Catalysed by ribulose-phosphate 3-epimerase: Rpe (122572540).
(5) D-Ribulose 5-phosphate <=> D-Ribose 5-phosphate. D-Ribose 5-phosphate <=> D-Ribulose 5-phosphate (R01056, EC 5.3.1.6). Catalysed by ribose 5-phosphate isomerase A: Rpi (122575585).

## Citrate cycle, first carbon oxidation, oxaloacetate => 2-oxoglutarate (module M00010, complete in this genome)
(1) Oxaloacetate + Acetyl-CoA => Citrate. Citrate + CoA <=> Acetyl-CoA + H2O + Oxaloacetate (R00351, EC 2.3.3.1). Catalysed by citrate synthase: 122568046, kdn (122573638), 122573639.
(2) Citrate => Isocitrate. Citrate <=> cis-Aconitate + H2O (R01325, EC 4.2.1.3). Catalysed by aconitate hydratase: 122574669, 122576087. Then: Isocitrate <=> cis-Aconitate + H2O (R01900, EC 4.2.1.3). Catalysed by aconitate hydratase: 122574669, 122576087. Alternatively: Citrate <=> Isocitrate (R01324, EC 4.2.1.3). Catalysed by aconitate hydratase: 122574669, 122576087.
(3) Isocitrate => 2-Oxoglutarate. Isocitrate + NADP+ <=> Oxalosuccinate + NADPH + H+ (R01899, EC 1.1.1.42). Catalysed by isocitrate dehydrogenase: Idh (122572670). Then: Oxalosuccinate <=> 2-Oxoglutarate + CO2 (R00268, EC 1.1.1.42). Catalysed by isocitrate dehydrogenase: Idh. Alternatively: Isocitrate + NADP+ <=> 2-Oxoglutarate + CO2 + NADPH + H+ (R00267, EC 1.1.1.42). Catalysed by isocitrate dehydrogenase: Idh. Alternatively: Isocitrate + NAD+ <=> 2-Oxoglutarate + CO2 + NADH + H+ (R00709, EC 1.1.1.41). Catalysed by isocitrate dehydrogenase (NAD+): Idh3b (122568535), Idh3a (122568781), Idh3g (122573827).

## Serine biosynthesis, glycerate-3P => serine (module M00020, complete in this genome)
(1) 3-Phospho-D-glycerate <=> 3-Phosphonooxypyruvate. 3-Phospho-D-glycerate + NAD+ <=> 3-Phosphonooxypyruvate + NADH + H+ (R01513, EC 1.1.1.95). Catalysed by D-3-phosphoglycerate dehydrogenase / 2-oxoglutarate reductase: 122576692.
(2) 3-Phosphonooxypyruvate <=> O-Phospho-L-serine. O-Phospho-L-serine + 2-Oxoglutarate <=> 3-Phosphonooxypyruvate + L-Glutamate (R04173, EC 2.6.1.52). Catalysed by phosphoserine aminotransferase: 122567137.
(3) O-Phospho-L-serine => L-Serine. O-Phospho-L-serine + H2O <=> L-Serine + Orthophosphate (R00582, EC 3.1.3.3). Catalysed by phosphoserine phosphatase: aay (122569703).

## Proline biosynthesis, glutamate => proline (module M00015, complete in this genome)
(1) L-Glutamate => L-Glutamyl 5-phosphate. ATP + L-Glutamate <=> ADP + L-Glutamyl 5-phosphate (R00239, EC 2.7.2.11). Catalysed by delta-1-pyrroline-5-carboxylate synthetase: P5CS (122571459).
(2) L-Glutamyl 5-phosphate => L-Glutamate 5-semialdehyde. L-Glutamate 5-semialdehyde + Orthophosphate + NADP+ <=> L-Glutamyl 5-phosphate + NADPH + H+ (R03313, EC 1.2.1.41). Catalysed by delta-1-pyrroline-5-carboxylate synthetase: P5CS.
(3) L-Glutamate 5-semialdehyde => (S)-1-Pyrroline-5-carboxylate. L-Glutamate 5-semialdehyde <=> (S)-1-Pyrroline-5-carboxylate + H2O (R03314). Non-enzymatic.
(4) (S)-1-Pyrroline-5-carboxylate => L-Proline. L-Proline + NADP+ <=> (S)-1-Pyrroline-5-carboxylate + NADPH + H+ (R01251, EC 1.5.1.2). Catalysed by pyrroline-5-carboxylate reductase: P5cr (122567097), 122573620.

## Cysteine biosynthesis, homocysteine + serine => cysteine (module M00338, complete in this genome)
(1) L-Serine + L-Homocysteine => L-Cystathionine. L-Serine + L-Homocysteine <=> L-Cystathionine + H2O (R01290, EC 4.2.1.22). Catalysed by cystathionine beta-synthase: Cbs (122574643).
(2) L-Cystathionine => L-Cysteine. L-Cystathionine + H2O <=> L-Cysteine + Ammonia + 2-Oxobutanoate (R01001, EC 4.4.1.1). Catalysed by cystathionine gamma-lyase: Cth (122573887).

## Further reactions
* 3-Methyl-2-oxobutanoic acid <=> L-Valine. L-Valine + 2-Oxoglutarate <=> 3-Methyl-2-oxobutanoic acid + L-Glutamate (R01214, EC 2.6.1.42). Catalysed by branched-chain amino acid aminotransferase: Bcat (122568602).
* (S)-3-Methyl-2-oxopentanoic acid <=> L-Isoleucine. L-Isoleucine + 2-Oxoglutarate <=> (S)-3-Methyl-2-oxopentanoic acid + L-Glutamate (R02199, EC 2.6.1.42). Catalysed by branched-chain amino acid aminotransferase: Bcat.
* N-(L-Arginino)succinate => L-Arginine + Fumarate. N-(L-Arginino)succinate <=> Fumarate + L-Arginine (R01086, EC 4.3.2.1). Catalysed by argininosuccinate lyase: Argl (122569795).
* L-Threonine => 2-Oxobutanoate. L-Threonine <=> 2-Oxobutanoate + Ammonia (R00996, EC 4.3.1.19). Catalysed by threonine dehydratase: 122567944.
* L-Methionine => S-Adenosyl-L-methionine. Orthophosphate + Diphosphate + S-Adenosyl-L-methionine <=> ATP + L-Methionine + H2O (R00177, EC 2.5.1.6). Catalysed by S-adenosylmethionine synthetase: Sam-S (122572240).
* N-Acetylornithine => L-Ornithine. N-Acetylornithine + H2O <=> Acetate + L-Ornithine (R00669, EC 3.5.1.14). Catalysed by aminoacylase: 122576424.
* L-Arginine => L-Ornithine + Urea. L-Arginine + H2O <=> L-Ornithine + Urea (R00551, EC 3.5.3.1). Catalysed by arginase: arg (122571436).
* D-Fructose 6-phosphate <=> D-Fructose 1,6-bisphosphate. ATP + D-Fructose 6-phosphate <=> ADP + D-Fructose 1,6-bisphosphate (R00756, EC 2.7.1.11). Catalysed by 6-phosphofructokinase 1: Pfk (122571878).
* D-Fructose 1,6-bisphosphate <=> D-Glyceraldehyde 3-phosphate. D-Fructose 1,6-bisphosphate <=> Glycerone phosphate + D-Glyceraldehyde 3-phosphate (R01068, EC 4.1.2.13). Catalysed by fructose-bisphosphate aldolase, class I: Ald1 (122568311), 122568313.
* Phenylpyruvate => L-Phenylalanine. L-Phenylalanine + 2-Oxoglutarate <=> Phenylpyruvate + L-Glutamate (R00694, EC 2.6.1.1). Catalysed by aspartate aminotransferase, cytoplasmic: Got1 (122575978); aspartate aminotransferase, mitochondrial: Got2 (122577942).
* 3-(4-Hydroxyphenyl)pyruvate => L-Tyrosine. L-Tyrosine + 2-Oxoglutarate <=> 3-(4-Hydroxyphenyl)pyruvate + L-Glutamate (R00734, EC 2.6.1.1). Catalysed by aspartate aminotransferase, cytoplasmic: Got1; aspartate aminotransferase, mitochondrial: Got2.
* D-Ribose 5-phosphate => 5-Phospho-alpha-D-ribose 1-diphosphate. ATP + D-Ribose 5-phosphate <=> AMP + 5-Phospho-alpha-D-ribose 1-diphosphate (R01049, EC 2.7.6.1). Catalysed by ribose-phosphate pyrophosphokinase: Prps (122569336).
* Pyruvate => Oxaloacetate. ATP + Pyruvate + HCO3- <=> ADP + Orthophosphate + Oxaloacetate (R00344, EC 6.4.1.1). Catalysed by pyruvate carboxylase: PCB (122574434).
* L-Aspartate <=> Oxaloacetate. L-Aspartate + 2-Oxoglutarate <=> Oxaloacetate + L-Glutamate (R00355, EC 2.6.1.1). Catalysed by aspartate aminotransferase, cytoplasmic: Got1; aspartate aminotransferase, mitochondrial: Got2.
* L-Aspartate => L-Asparagine. ATP + L-Aspartate + L-Glutamine + H2O <=> AMP + Diphosphate + L-Asparagine + L-Glutamate (R00578, EC 6.3.5.4). Catalysed by asparagine synthase (glutamine-hydrolysing): AsnS (122568465).
* L-Glutamate => L-Glutamine. ATP + L-Glutamate + Ammonia <=> ADP + Orthophosphate + L-Glutamine (R00253, EC 6.3.1.2). Catalysed by glutamine synthetase: Gs2 (122570738).
* L-Threonine <=> Glycine. L-Threonine <=> Glycine + Acetaldehyde (R00751, EC 4.1.2.48). Catalysed by threonine aldolase: 122577474.
* Glycine <=> L-Serine. 5,10-Methylenetetrahydrofolate + Glycine + H2O <=> Tetrahydrofolate + L-Serine (R00945, EC 2.1.2.1). Catalysed by glycine hydroxymethyltransferase: Shmt (122572340).
* L-Serine => Pyruvate. L-Serine <=> Pyruvate + Ammonia (R00220, EC 4.3.1.19). Catalysed by threonine dehydratase: 122567944.
* 2-Oxoglutarate <=> L-Glutamate. L-Alanine + 2-Oxoglutarate <=> Pyruvate + L-Glutamate (R00258, EC 2.6.1.2). Catalysed by alanine transaminase: 122576622.
* (S)-1-Pyrroline-5-carboxylate => L-Proline. L-Proline + NAD+ <=> (S)-1-Pyrroline-5-carboxylate + NADH + H+ (R01248, EC 1.5.1.2). Catalysed by pyrroline-5-carboxylate reductase: P5cr, 122573620.
* L-Phenylalanine => L-Tyrosine. Tetrahydrobiopterin + L-Phenylalanine + Oxygen <=> Dihydrobiopterin + L-Tyrosine + H2O (R01795, EC 1.14.16.1). Catalysed by phenylalanine-4-hydroxylase: Hn (122571045).
* L-Leucine <=> 4-Methyl-2-oxopentanoate. L-Leucine + 2-Oxoglutarate <=> 4-Methyl-2-oxopentanoate + L-Glutamate (R01090, EC 2.6.1.42). Catalysed by branched-chain amino acid aminotransferase: Bcat.

## Other genes on the map
* 122565625: glutamate synthase [NADH] isoform X1 [K00264; EC 1.4.1.14]

## Modules complete in this genome
* Serine biosynthesis, glycerate-3P => serine (M00020)
* Cysteine biosynthesis, homocysteine + serine => cysteine (M00338)
* Citrate cycle, first carbon oxidation, oxaloacetate => 2-oxoglutarate (M00010)
* Glycolysis, core module involving three-carbon compounds (M00002)
* PRPP biosynthesis, ribose-5P => PRPP (M00005)
* Pentose phosphate pathway, non-oxidative phase, fructose-6P => ribose-5P (M00007)
* Proline biosynthesis, glutamate => proline (M00015)
